Glycerolipid metabolism in Helicobacter pylori oki422
Subsystem of 1382924.3 (emmamglass/Bacterial_Pathogens_GENRE_Database), a genome-scale metabolic model of Helicobacter pylori oki422. It holds 5 reactions and 6 genes.
The model file names no subsystems; reactions are grouped by the subsystem or pathway that their identifiers have in BiGG, VMH, KEGG or MetaCyc, so a group may be only a fragment of its pathway.
The model names genes by KEGG entries, such as hpyb:HPOKI102_03530. These are probably homologs, not this organism's own genes.

1. Phosphatidylglycerol:Membrane-Derived-Oligosaccharide-D-Glucose Glycerophosphotransferase (rxn06850_c), EC 2.7.8.20
   Diglucosyl-diacylglycerol + Phosphatidylglycerol ⇌ Glycerophosphoglycoglycerolipid + 1,2-Diacyl-sn-glycerol  (cytosol)
   Genes: vrm:44547418_00016

2. ATP:1,2-diacylglycerol 3-phosphotransferase (rxn06139_c), EC 2.7.1.107
   ATP + 1,2-Diacyl-sn-glycerol ⇌ ADP + H+ + 1,2-diacyl-sn-glycerol 3-phosphate  (cytosol)
   Genes: hpyb:HPOKI102_03530

3. Acyl-Coa:1-Acyl-Sn-Glycerol-3-Phosphate 2-O-Acyltransferase (rxn06140_c), EC 2.3.1.51
   CoA + 2 H+ + 1,2-diacyl-sn-glycerol 3-phosphate ⇌ 1-Acyl-sn-glycerol 3-phosphate + Acyl-CoA  (cytosol)
   Genes: hpyc:HPOKI112_07135

4. acyl-CoA:sn-glycerol-3-phosphate 1-O-acyltransferase (rxn05901_c), EC 2.3.1.15
   Acyl-CoA + H+ + Glycerol-3-phosphate ⇌ 1-Acyl-sn-glycerol 3-phosphate + CoA  (cytosol)
   Genes: hpyb:HPOKI102_07625 or hpyb:HPOKI102_01300

5. UDPglucose:1,2-diacylglycerol 3-D-glucosyltransferase (rxn06219_c), EC 2.4.1.157, 2.4.1.336
   UDP-glucose + 1,2-Diacyl-sn-glycerol ⇌ Glcbeta1->3acyl2Gro + UDP  (cytosol)
   Genes: mpz:Marpi_0366